One subsystem of bin_216 (David-Lee86/min-com-choc), a genome-scale metabolic model of an organism or community that the file does not name: 5 reactions and 7 genes.

1. 3-oxoacyl-[acyl-carrier protein] synthase
   a 2,3,4-saturated fatty acyl-[acp] + a malonyl-[acp] + H+ → a 3-oxoacyl-[acp] + CO2 + a soluble [acyl-carrier protein]  (cytosol)
   Genes: bin_216_contig8_63684_64715_-

2. (3R)-3-Hydroxyacyl-[acyl-carrier-protein]:NADP+ oxidoreductase
   a 3-oxoacyl-[acp] + NADPH + H+ → a (3R)-3-hydroxyacyl-[acyl-carrier protein] + NADP+  (cytosol)
   Genes: (bin_216_contig10_238618_239004_+) or (bin_216_contig8_123714_124439_-) or (bin_216_contig8_64931_65662_-)

3. (3R)-3-hydroxyacyl-[acyl-carrier protein] hydro-lyase (trans-2-enoyl-[acyl-carrier protein]-forming)
   a (3R)-3-hydroxyacyl-[acyl-carrier protein] → a trans-2-enoyl-[acyl-carrier protein] + H2O  (cytosol)
   Genes: (bin_216_contig8_62793_63218_-) or (bin_216_contig8_68662_68850_-)

4. 2,3,4-saturated fatty acyl-[acp] dehydrogenase
   NADPH + a trans-2-enoyl-[acyl-carrier protein] + H+ → a 2,3,4-saturated fatty acyl-[acp] + NADP+  (cytosol)
   Genes: bin_216_contig8_58962_59756_-

5. 2,3,4-saturated-fatty-acid-[acp] reductase
   a trans-2-enoyl-[acyl-carrier protein] + NADH + H+ → a 2,3,4-saturated fatty acyl-[acp] + NAD+  (cytosol)
   Genes: bin_216_contig8_58962_59756_-

Subsystem: fatty acid elongation -- saturated